Ascorbate and aldarate metabolism in Capnocytophaga ochracea F0287
Subsystem of AGORA2 Capnocytophaga ochracea F0287, a genome-scale metabolic model of Capnocytophaga ochracea F0287, version 2.01. It holds 4 reactions and 6 genes.

reaction | equation | compartment | EC | gene rule | PMID
2-Dehydro-3-deoxy-L-arabinonate hydro-lyase | 2-Dehydro-3-deoxy-L-pentonate => 2,5-Dioxopentanoate + H2O | cytosol | 4.2.1.43 | WP_002674243.1 or HMPREF1977_RS07985 | -
galactarate dehydratase | D-Galactarate => 5-Dehydro-4-deoxy-D-glucarate + H2O | cytosol | 4.2.1.42 | HMPREF1977_RS05325 or WP_002673133.1 | -
5-Dehydro-4-deoxy-D-glucarate hydro-lyase (decarboxylating), irreversible | 5-Dehydro-4-deoxy-D-glucarate + H+ => 2,5-Dioxopentanoate + CO2 + H2O | cytosol | - | WP_002674273.1 | -
L-Gulono-1,4-lactone lactonohydrolase | L-gulono-1,4-lactone + H2O <=> L-gulonate + H+ | cytosol | - | WP_002674719.1 | -

Genes: WP_002674243.1, HMPREF1977_RS07985, WP_002674273.1, HMPREF1977_RS05325, WP_002673133.1, WP_002674719.1